Transport in Staphylococcus saprophyticus subsp. saprophyticus ATCC 15305 = NCTC 7292
Subsystem of KBase model GCF_000010125.1, a genome-scale metabolic model of Staphylococcus saprophyticus subsp. saprophyticus ATCC 15305 = NCTC 7292. It holds 81 reactions and 81 genes.
The model file names no subsystems; reactions are grouped by the subsystem or pathway that their identifiers have in BiGG, VMH, KEGG or MetaCyc, so a group may be only a fragment of its pathway.

- H+ [extracellular space] + Adenosine [extracellular space] <=> H+ [cytosol] + Adenosine [cytosol]. ADNt2r, encoded by SSP_RS11170.
- H2O [cytosol] + ATP [cytosol] + L-methionine R-oxide [extracellular space] => ADP [cytosol] + Phosphate [cytosol] + H+ [cytosol] + L-methionine R-oxide [cytosol]. L-methionine R-oxide transport via ABC system, encoded by SSP_RS09370 and SSP_RS01210 and SSP_RS09365.
- H2O [cytosol] + ATP [cytosol] + Pb [cytosol] => ADP [cytosol] + Phosphate [cytosol] + H+ [cytosol] + Pb [extracellular space]. Lead (Pb+2) ABC transporter, encoded by SSP_RS01445 and SSP_RS08110.
- Glycine [extracellular space] + H+ [extracellular space] <=> Glycine [cytosol] + H+ [cytosol]. glycine transport in/out via proton symport (EC 2.A.3.1.-), encoded by SSP_RS10850 and SSP_RS05480.
- H+ [extracellular space] + ARSENOBETAINE [extracellular space] <=> H+ [cytosol] + ARSENOBETAINE [cytosol]. arsenobetaine transport in via proton symport, encoded by SSP_RS12190 and SSP_RS01570 and SSP_RS03415 and SSP_RS07150.
- H2O [cytosol] + ATP [cytosol] + L-alanylglycine [extracellular space] => ADP [cytosol] + Phosphate [cytosol] + H+ [cytosol] + L-alanylglycine [cytosol]. oligopeptide-transporting ATPase (EC 3.6.3.23, 3.A.1.5.-), encoded by SSP_RS09000 or opp3C or SSP_RS09005 or (SSP_RS08995 and nikA).
- H+ [extracellular space] + Deoxyuridine [extracellular space] <=> H+ [cytosol] + Deoxyuridine [cytosol]. deoxyuridine transport in via proton symport, encoded by SSP_RS11170.
- H2O [cytosol] + ATP [cytosol] + ala-L-Thr-L [extracellular space] => ADP [cytosol] + Phosphate [cytosol] + H+ [cytosol] + ala-L-Thr-L [cytosol]. Dipeptide transport via ABC system (ala-thr) (EC 3.A.1.5.-), encoded by SSP_RS09000 or opp3C or SSP_RS09005 or (SSP_RS08995 and nikA).
- PPi [cytosol] + H+ [cytosol] => PPi [extracellular space] + H+ [extracellular space]. phosphate ABC transporter permease protein, encoded by SSP_RS10305.
- H2O [cytosol] + ATP [cytosol] + ala-L-glu-L [extracellular space] => ADP [cytosol] + Phosphate [cytosol] + H+ [cytosol] + ala-L-glu-L [cytosol]. Dipeptide transport via ABC system (ala-glu) (EC 3.A.1.5.-), encoded by SSP_RS09000 or opp3C or SSP_RS09005 or (SSP_RS08995 and nikA).
- Phosphoenolpyruvate [cytosol] + Salicin [extracellular space] <=> Pyruvate [cytosol] + Salicin-6P [cytosol]. salicin transport via PEP:Pyr PTS, encoded by SSP_RS00610 and ptsP.
- H+ [extracellular space] + Inosine [extracellular space] <=> H+ [cytosol] + Inosine [cytosol]. INSt2r, encoded by SSP_RS11170.
- H+ [extracellular space] + Cytidine [extracellular space] <=> H+ [cytosol] + Cytidine [cytosol]. Transport of cytidine, extracellular, encoded by SSP_RS11170.
- H+ [extracellular space] + Thymidine [extracellular space] <=> H+ [cytosol] + Thymidine [cytosol]. Transport of thymidine, extracellular, encoded by SSP_RS11170.
- H+ [extracellular space] + L-Leucine [extracellular space] <=> H+ [cytosol] + L-Leucine [cytosol]. Branched chain amino acid:H+ symporter (Leucine), encoded by brnQ and brnQ3.
- H2O [cytosol] + ATP [cytosol] + Cys-Gly [extracellular space] => ADP [cytosol] + Phosphate [cytosol] + H+ [cytosol] + Cys-Gly [cytosol]. oligopeptide-transporting ATPase (EC 3.6.3.23, 3.A.1.5.-), encoded by SSP_RS09000 or opp3C or SSP_RS09005 or (SSP_RS08995 and nikA).
- H2O [cytosol] + ATP [cytosol] + Gly-Met [extracellular space] => ADP [cytosol] + Phosphate [cytosol] + H+ [cytosol] + Gly-Met [cytosol]. oligopeptide-transporting ATPase (EC 3.6.3.23, 3.A.1.5.-), encoded by SSP_RS09000 or opp3C or SSP_RS09005 or (SSP_RS08995 and nikA).
- 0.5 O2 [cytosol] + 2.5 H+ [cytosol] + Ubiquinol-8 [cytosol] => H2O [cytosol] + 2.5 H+ [extracellular space] + Ubiquinone-8 [cytosol]. cytochrome oxidase bo3 (ubiquinol-8: 2.5 protons), encoded by (SSP_RS08580 and SSP_RS08575) or SSP_RS08305 or (cydC and qoxA and SSP_RS10185 and qoxB and qoxD and qoxC).
- H+ [extracellular space] + Deoxyadenosine [extracellular space] <=> H+ [cytosol] + Deoxyadenosine [cytosol]. Transport of deoxyadenosine, extracellular, encoded by SSP_RS11170.
- H2O [cytosol] + ATP [cytosol] + Choline sulfate [extracellular space] => ADP [cytosol] + Phosphate [cytosol] + H+ [cytosol] + Choline sulfate [cytosol]. Choline ABC transport, encoded by SSP_RS02215 and SSP_RS05100 and SSP_RS02200 and SSP_RS02210 and SSP_RS02205.
- H2O [cytosol] + ATP [cytosol] + ala-L-asp-L [extracellular space] => ADP [cytosol] + Phosphate [cytosol] + H+ [cytosol] + ala-L-asp-L [cytosol]. oligopeptide-transporting ATPase (EC 3.6.3.23, 3.A.1.5.-), encoded by SSP_RS09000 or opp3C or SSP_RS09005 or (SSP_RS08995 and nikA).
- H+ [extracellular space] + Deoxycytidine [extracellular space] <=> H+ [cytosol] + Deoxycytidine [cytosol]. Transport of deoxycytidine, extracellular, encoded by SSP_RS11170.
- H+ [extracellular space] + L-Isoleucine [extracellular space] <=> H+ [cytosol] + L-Isoleucine [cytosol]. Branched chain amino acid:H+ symporter (Isoleucine), encoded by brnQ and brnQ3.
- H+ [extracellular space] + Melibiose [extracellular space] <=> H+ [cytosol] + Melibiose [cytosol]. melibiose transport in via symport, encoded by melB.
- H2O [cytosol] + ATP [cytosol] + Gly-Phe [extracellular space] => ADP [cytosol] + Phosphate [cytosol] + H+ [cytosol] + Gly-Phe [cytosol]. Gly-Phe ABC transporters (EC 3.A.1.5.-), encoded by SSP_RS09000 or opp3C or SSP_RS09005 or (SSP_RS08995 and nikA).
- H+ [extracellular space] + D-Serine [extracellular space] <=> H+ [cytosol] + D-Serine [cytosol]. D-serine transport via proton symport (EC 2.A.3.1.-), encoded by SSP_RS10850 and SSP_RS05480.
- L-Serine [extracellular space] + H+ [extracellular space] <=> L-Serine [cytosol] + H+ [cytosol]. SERt2 (EC 2.A.42.-.-), encoded by SSP_RS10850 and SSP_RS05480.
- H2O [cytosol] + ATP [cytosol] + Ferrichrome [extracellular space] => ADP [cytosol] + Phosphate [cytosol] + H+ [cytosol] + Ferrichrome [cytosol]. ferrichrome transport via ABC system, encoded by (SSP_RS09935 and SSP_RS09940 and SSP_RS09930 and SSP_RS09945) or SSP_RS10365 or (SSP_RS03465 and SSP_RS03460) or (SSP_RS00900 and SSP_RS03455).
- L-Alanine [extracellular space] + H+ [extracellular space] <=> L-Alanine [cytosol] + H+ [cytosol]. L-alanine transport in via proton symport, encoded by SSP_RS07115.
- L-Alanine [extracellular space] + Na+ [extracellular space] <=> L-Alanine [cytosol] + Na+ [cytosol]. Alanine-Sodium symporter, encoded by SSP_RS08905.
- H2O [cytosol] + ATP [cytosol] + Butyro-betaine [extracellular space] => ADP [cytosol] + Phosphate [cytosol] + H+ [cytosol] + Butyro-betaine [cytosol]. Butyro-betaine ABC transport, encoded by SSP_RS10005.
- H2O [cytosol] + ATP [cytosol] + Gly-Cys [extracellular space] => ADP [cytosol] + Phosphate [cytosol] + H+ [cytosol] + Gly-Cys [cytosol]. Gly-Cys ABC transporters (EC 3.A.1.5.-), encoded by SSP_RS09000 or opp3C or SSP_RS09005 or (SSP_RS08995 and nikA).
- H+ [extracellular space] + Deoxyguanosine [extracellular space] <=> H+ [cytosol] + Deoxyguanosine [cytosol]. deoxyguanosine transport in via proton symport, encoded by SSP_RS11170.
- H+ [extracellular space] + XAN [extracellular space] <=> H+ [cytosol] + XAN [cytosol]. Xanthine ion-coupled transport (EC 2.A.40.-.-), encoded by pbuX.
- H2O [cytosol] + ATP [cytosol] + Gly-Gln [extracellular space] => ADP [cytosol] + Phosphate [cytosol] + H+ [cytosol] + Gly-Gln [cytosol]. oligopeptide-transporting ATPase (EC 3.6.3.23, 3.A.1.5.-), encoded by SSP_RS09000 or opp3C or SSP_RS09005 or (SSP_RS08995 and nikA).
- H+ [extracellular space] + Riboflavin [extracellular space] <=> H+ [cytosol] + Riboflavin [cytosol]. riboflavin transport in via proton symport, encoded by SSP_RS06425.
- H+ [extracellular space] + Deoxyinosine [extracellular space] <=> H+ [cytosol] + Deoxyinosine [cytosol]. deoxyinosine transport in via proton symport, encoded by SSP_RS11170.
- H2O [cytosol] + ATP [cytosol] + 2 Citrate [extracellular space] + fe3 [extracellular space] => ADP [cytosol] + Phosphate [cytosol] + H+ [cytosol] + 2 Citrate [cytosol] + fe3 [cytosol]. iron (III) dicitrate transport via ABC system, encoded by SSP_RS10555.
- NH3 [extracellular space] + K+ [cytosol] <=> NH3 [cytosol] + K+ [extracellular space]. ammonium transport out via K+ antiport, encoded by SSP_RS11535.
- H2O [cytosol] + ATP [cytosol] + Heme [extracellular space] => ADP [cytosol] + Phosphate [cytosol] + Heme [cytosol] + H+ [cytosol]. Heme transport via ABC system, encoded by SSP_RS00900 and SSP_RS03460 and SSP_RS03465 and SSP_RS03455.
- H+ [extracellular space] + D-Alanine [extracellular space] <=> H+ [cytosol] + D-Alanine [cytosol]. D-alanine transport via proton symport (EC 2.A.3.1.-), encoded by (SSP_RS10850 and SSP_RS05480) or SSP_RS07115 or (SSP_RS10850 and SSP_RS05480).
- L-Malate [extracellular space] + Na+ [extracellular space] <=> L-Malate [cytosol] + Na+ [cytosol]. Na+/malate symporter, encoded by SSP_RS01930.
- H+ [extracellular space] + L-Malate [extracellular space] <=> H+ [cytosol] + L-Malate [cytosol]. Maltose permease MAL31 (EC 2.A.56.-.-), encoded by SSP_RS01930.
- H2O [cytosol] + ATP [cytosol] + Thyminose [extracellular space] => ADP [cytosol] + Phosphate [cytosol] + H+ [cytosol] + Thyminose [cytosol]. monosaccharide-transporting ATPase (EC 3.6.3.17), encoded by SSP_RS07070 and rbsD and SSP_RS07065 and SSP_RS07075.
- Arsenate [cytosol] => Arsenate [extracellular space]. Arsenate transporter, encoded by arsB and arsB.
- Phosphate [cytosol] + H+ [cytosol] => Phosphate [extracellular space] + H+ [extracellular space]. Inorganic phosphate transporter (EC 2.A.20.-.-), encoded by SSP_RS10305.
- H2O [cytosol] + ATP [cytosol] + Gly-Tyr [extracellular space] => ADP [cytosol] + Phosphate [cytosol] + H+ [cytosol] + Gly-Tyr [cytosol]. Gly-Try ABC transporters (EC 3.A.1.5.-), encoded by SSP_RS09000 or opp3C or SSP_RS09005 or (SSP_RS08995 and nikA).
- H+ [cytosol] + Na+ [extracellular space] <=> H+ [extracellular space] + Na+ [cytosol]. Proton sodium antiport, encoded by SSP_RS01940 or (SSP_RS08920 and SSP_RS10455 and SSP_RS02315) or (SSP_RS10455 and SSP_RS08920 and nhaC and nhaC and SSP_RS02315).
- H+ [extracellular space] + BET [extracellular space] <=> H+ [cytosol] + BET [cytosol]. Glycine betaine transport via proton symport, reversible (EC 2.A.1.6.-), encoded by SSP_RS12190 and SSP_RS01570 and SSP_RS03415 and SSP_RS07150.
- Co2+ [cytosol] <=> Co2+ [extracellular space]. cobalt transport in/out via permease (no H+), encoded by SSP_RS02495 and corA.
- H2O [cytosol] + ATP [cytosol] + ARSENOBETAINE [extracellular space] => ADP [cytosol] + Phosphate [cytosol] + H+ [cytosol] + ARSENOBETAINE [cytosol]. arsenobetaine transport in via ABC system, encoded by SSP_RS10005.
- H2O [cytosol] + ATP [cytosol] + L-Methionine S-oxide [extracellular space] => ADP [cytosol] + Phosphate [cytosol] + H+ [cytosol] + L-Methionine S-oxide [cytosol]. L-methionine S-oxide transport via ABC system, encoded by SSP_RS09370 and SSP_RS01210 and SSP_RS09365.
- 2-Oxoglutarate [extracellular space] + H+ [extracellular space] <=> 2-Oxoglutarate [cytosol] + H+ [cytosol]. Transport of a-ketoglutarate, extracellular (EC 2.A.1.6.-), encoded by SSP_RS01930 or (SSP_RS01125 and SSP_RS10895).
- H2O [cytosol] + ATP [cytosol] + Ala-Leu [extracellular space] => ADP [cytosol] + Phosphate [cytosol] + H+ [cytosol] + Ala-Leu [cytosol]. oligopeptide-transporting ATPase (EC 3.6.3.23, 3.A.1.5.-), encoded by SSP_RS09000 or opp3C or SSP_RS09005 or (SSP_RS08995 and nikA).
- H2O [cytosol] + ATP [cytosol] + gly-asp-L [extracellular space] => ADP [cytosol] + Phosphate [cytosol] + H+ [cytosol] + gly-asp-L [cytosol]. oligopeptide-transporting ATPase (EC 3.6.3.23), encoded by SSP_RS09000 or opp3C or SSP_RS09005 or (SSP_RS08995 and nikA).
- H2O [cytosol] + ATP [cytosol] + Fe(III)dicitrate [extracellular space] => ADP [cytosol] + Phosphate [cytosol] + H+ [cytosol] + Fe(III)dicitrate [cytosol]. Fe(III)dicitrate-ABC transport (EC 3.6.3.34, 7.2.2.r), encoded by SSP_RS10555.
- H2O [cytosol] + ATP [cytosol] + gly-pro-L [extracellular space] => ADP [cytosol] + Phosphate [cytosol] + H+ [cytosol] + gly-pro-L [cytosol]. Dipeptide transport via ABC system (gly-pro-L) (EC 3.A.1.5.-), encoded by SSP_RS09000 or opp3C or SSP_RS09005 or (SSP_RS08995 and nikA).
- Sulfate [extracellular space] + H+ [extracellular space] <=> Sulfate [cytosol] + H+ [cytosol]. sulfate transport in via proton symport (EC 2.A.53.-.-), encoded by SSP_RS01450 and SSP_RS02790.
- H2O [cytosol] + ATP [cytosol] + D-Ribose [cytosol] => ADP [cytosol] + Phosphate [cytosol] + H+ [cytosol] + D-Ribose [extracellular space]. D-ribose transport out via ABC system (EC 3.A.1.2.-), encoded by SSP_RS07070 and rbsD and SSP_RS07065 and SSP_RS07075.
- H2O [cytosol] + ATP [cytosol] + Gly-Leu [extracellular space] => ADP [cytosol] + Phosphate [cytosol] + H+ [cytosol] + Gly-Leu [cytosol]. Gly-Leu ABC transporters (EC 3.A.1.5.-), encoded by SSP_RS09000 or opp3C or SSP_RS09005 or (SSP_RS08995 and nikA).
- H2O [cytosol] + ATP [cytosol] + BIOT [extracellular space] => ADP [cytosol] + Phosphate [cytosol] + H+ [cytosol] + BIOT [cytosol]. Biotin ABC transporter, encoded by SSP_RS03040.
- H2O [cytosol] + ATP [cytosol] + Mn2+ [extracellular space] => ADP [cytosol] + Phosphate [cytosol] + Mn2+ [cytosol] + H+ [cytosol]. ABC-type manganese permease complex (EC 3.6.3.35, 3.A.1.15.-, 7.2.2.c), encoded by mntC and SSP_RS10440 and SSP_RS10445.
- O2 [extracellular space] <=> O2 [cytosol]. O2 transport via diffusion, no gene assigned.
- H+ [extracellular space] + Choline [extracellular space] <=> H+ [cytosol] + Choline [cytosol]. choline transport via proton symport, encoded by SSP_RS06835 and SSP_RS00955.
- H2O [cytosol] + ATP [cytosol] + gly-glu-L [extracellular space] => ADP [cytosol] + Phosphate [cytosol] + H+ [cytosol] + gly-glu-L [cytosol]. Dipeptide transport via ABC system (gly-glu), encoded by SSP_RS09000 or opp3C or SSP_RS09005 or (SSP_RS08995 and nikA).
- H+ [extracellular space] + L-Valine [extracellular space] <=> H+ [cytosol] + L-Valine [cytosol]. L-valine transport in via proton symport, encoded by brnQ and brnQ3.
- H2O [cytosol] + ATP [cytosol] + Ala-Gln [extracellular space] => ADP [cytosol] + Phosphate [cytosol] + H+ [cytosol] + Ala-Gln [cytosol]. oligopeptide-transporting ATPase (EC 3.6.3.23, 3.A.1.5.-), encoded by SSP_RS09000 or opp3C or SSP_RS09005 or (SSP_RS08995 and nikA).
- H+ [extracellular space] + Uracil [extracellular space] <=> H+ [cytosol] + Uracil [cytosol]. Uracil permease (EC 2.A.40.-.-), encoded by SSP_RS07965.
- H2O [cytosol] + ATP [cytosol] + met-L-ala-L [extracellular space] => ADP [cytosol] + Phosphate [cytosol] + H+ [cytosol] + met-L-ala-L [cytosol]. Dipeptide transport via ABC system (met-ala) (EC 3.A.1.5.-), encoded by SSP_RS09000 or opp3C or SSP_RS09005 or (SSP_RS08995 and nikA).
- H2O [cytosol] + ATP [cytosol] + gly-asn-L [extracellular space] => ADP [cytosol] + Phosphate [cytosol] + H+ [cytosol] + gly-asn-L [cytosol]. Dipeptide transport via ABC system (gly-asn) (EC 3.A.1.5.-), encoded by SSP_RS09000 or opp3C or SSP_RS09005 or (SSP_RS08995 and nikA).
- H2O [cytosol] + ATP [cytosol] + Ala-His [extracellular space] => ADP [cytosol] + Phosphate [cytosol] + H+ [cytosol] + Ala-His [cytosol]. oligopeptide-transporting ATPase (EC 3.6.3.23, 3.A.1.5.-), encoded by SSP_RS09000 or opp3C or SSP_RS09005 or (SSP_RS08995 and nikA).
- H+ [extracellular space] + L-Inositol [extracellular space] <=> H+ [cytosol] + L-Inositol [cytosol]. Myo-inositol transporter 1, encoded by glcP.
- CO2 [extracellular space] <=> CO2 [cytosol]. CO2 transporter via diffusion, no gene assigned.
- 4-Hydroxy-benzylalcohol [cytosol] => 4-Hydroxy-benzylalcohol [extracellular space]. transport of 4-hydroxybenzyl alcohol [extraorganism-cytosol](passive), no gene assigned.
- Cl- [extracellular space] => Cl- [cytosol]. chlorideion transport out via diffusion, no gene assigned.
- H2O [cytosol] + ATP [cytosol] + Cu2+ [extracellular space] => ADP [cytosol] + Phosphate [cytosol] + Cu2+ [cytosol] + H+ [cytosol]. Copper transport via ABC system, encoded by SSP_RS01445 and SSP_RS08110.
- H2O [cytosol] + ATP [cytosol] + Cu2+ [cytosol] => ADP [cytosol] + Phosphate [cytosol] + Cu2+ [extracellular space] + H+ [cytosol]. Copper-transporting ATPase (EC 3.6.3.-, 3.6.3.4, 3.A.3.-.-), encoded by SSP_RS01445 and SSP_RS08110.
- H2O [cytosol] + ATP [cytosol] + Mg [extracellular space] => ADP [cytosol] + Phosphate [cytosol] + H+ [cytosol] + Mg [cytosol]. Mg2+-importing ATPase (EC 3.6.3.2, 7.2.2.m), no gene assigned.
- Mg [cytosol] <=> Mg [extracellular space]. magnesium transport in/out via permease (no H+) (EC 1.A.35.-.-), encoded by SSP_RS02495 and corA.
- L-Proline [cytosol] <=> L-Proline [extracellular space]. EX_pro_L_e, encoded by SSP_RS01035 and SSP_RS10710 and SSP_RS05625.
- H+ [extracellular space] + L-Proline [extracellular space] <=> H+ [cytosol] + L-Proline [cytosol]. L-proline transport in via proton symport, encoded by SSP_RS01035 and SSP_RS10710 and SSP_RS05625.

Genes: SSP_RS11170, SSP_RS09370, SSP_RS01210, SSP_RS09365, SSP_RS01445, SSP_RS08110, SSP_RS10850, SSP_RS05480, SSP_RS12190, SSP_RS01570, SSP_RS03415, SSP_RS07150, SSP_RS09000, opp3C, SSP_RS09005, SSP_RS08995, nikA, SSP_RS10305, SSP_RS00610, ptsP, brnQ, brnQ3, SSP_RS08580, SSP_RS08575, SSP_RS08305, cydC, qoxA, SSP_RS10185, qoxB, qoxD, qoxC, SSP_RS02215, SSP_RS05100, SSP_RS02200, SSP_RS02210, SSP_RS02205, melB, SSP_RS09935, SSP_RS09940, SSP_RS09930, SSP_RS09945, SSP_RS10365, SSP_RS03465, SSP_RS03460, SSP_RS00900, SSP_RS03455, SSP_RS07115, SSP_RS10005, pbuX, SSP_RS06425, SSP_RS10555, SSP_RS11535, SSP_RS01930, SSP_RS07070, rbsD, SSP_RS07065, SSP_RS07075, arsB, SSP_RS08905, SSP_RS01035, SSP_RS10710, SSP_RS05625, SSP_RS01940, SSP_RS08920, SSP_RS10455, SSP_RS02315, nhaC, SSP_RS02495, corA, SSP_RS01125, SSP_RS10895, SSP_RS01450, SSP_RS02790, SSP_RS03040, mntC, SSP_RS10440, SSP_RS10445, SSP_RS06835, SSP_RS00955, SSP_RS07965, glcP